SRR9222456.asm1 (Gibbons-Lab/2021_microbiome_course_data): PHAs Metabolism
Organism: an organism or community that the file does not name
22 reactions and 1 gene.
The model file names no subsystems; reactions are grouped by the subsystem or pathway that their identifiers have in BiGG, VMH, KEGG or MetaCyc, so a group may be only a fragment of its pathway.

1. 3 Hydroxyacyl ACPCoA Transacylase (3HAACOAT80)
   (R)-3-Hydroxyoctanoyl-[acyl-carrier protein] + CoA <-> Acyl carrier protein + (R)-Hydroxyoctanoyl-CoA  (cytosol)

2. 3 hydroxyacyl Coa dehydratase   3R  3 hydroxyoctanoyl CoA (RECOAH3)
   (R)-Hydroxyoctanoyl-CoA <-> H2O + Trans-Oct-2-enoyl-CoA  (cytosol)

3. 3R  3 Hydroxyacyl CoANADP oxidoreductase (RHACOAR80), EC 1.1.1.36
   3-Oxooctanoyl-CoA + H+ + NADPH <-> (R)-Hydroxyoctanoyl-CoA + NADP+  (cytosol)
   Genes: k79_152_23

4. 3R  3 Hydroxyacyl CoANADP oxidoreductase (RHACOAR100), EC 1.1.1.36
   3-Oxodecanoyl-CoA + H+ + NADPH <-> (R)-Hydroxydecanoyl-CoA + NADP+  (cytosol)
   Genes: k79_152_23

5. R  Hydroxyacyl CoANADP oxidoreductase (RHACOAR120)
   3-Oxododecanoyl-CoA + H+ + NADPH <-> (R)-3-Hydroxydodecanoyl-CoA + NADP+  (cytosol)
   Genes: k79_152_23

6. R  Hydroxyacyl CoANADP oxidoreductase (RHACOAR121d5)
   3 oxo 5Z dodedecenyl CoA + H+ + NADPH <-> (R)-Hydroxydodecanoyl-5-en-CoA + NADP+  (cytosol)
   Genes: k79_152_23

7. R  Hydroxyacyl CoANADP oxidoreductase (RHACOAR121d6)
   3 oxo 6Z dodedecenyl CoA + H+ + NADPH <-> 3 hydroxy 6Z dodedecenyl CoA + NADP+  (cytosol)
   Genes: k79_152_23

8. 3R  3 Hydroxyacyl CoANADP oxidoreductase (RHACOAR140), EC 1.1.1.36
   3-Oxotetradecanoyl-CoA + H+ + NADPH <-> (R)-3-hydroxytetradecanoyl-coa + NADP+  (cytosol)
   Genes: k79_152_23

9. R  Hydroxyacyl CoANADP oxidoreductase (RHACOAR141d5)
   3 oxo 5Z tetradecenyl CoA + H+ + NADPH <-> 3 hydroxy 5Z tetradecenyl CoA + NADP+  (cytosol)
   Genes: k79_152_23

10. R  Hydroxyacyl CoANADP oxidoreductase (RHACOAR141d7)
   3 oxo 7Z tetradecenyl CoA + H+ + NADPH <-> (R)-3-hydroxy-cis-myristol-7-eoyl-CoA + NADP+  (cytosol)
   Genes: k79_152_23

11. R  Hydroxyacyl CoANADP oxidoreductase (RHACOAR142)
   3 oxo 5Z 8Z tetradec dienyl CoA + H+ + NADPH <-> 3 hydroxy 5Z 8Z tetradecedienyl CoA + NADP+  (cytosol)
   Genes: k79_152_23

12. 3R  3 Hydroxyacyl CoANADP oxidoreductase (RHACOAR60), EC 1.1.1.36
   3-Oxohexanoyl-CoA + H+ + NADPH <-> (R)-Hydroxyhexanoyl-CoA + NADP+  (cytosol)
   Genes: k79_152_23

13. 3R  3 Hydroxyacyl CoANADP oxidoreductase (RHACOAR70)
   3 oxoheptanoyl CoA + H+ + NADPH <-> 3 Hydroxyheptanoyl CoA + NADP+  (cytosol)
   Genes: k79_152_23

14. 3R  3 Hydroxyacyl CoANADP oxidoreductase (RHACOAR90)
   3 Oxononanoyl CoA + H+ + NADPH <-> 3 Hydroxynonanoyl CoA + NADP+  (cytosol)
   Genes: k79_152_23

15. R  Hydroxyacyl CoANADP oxidoreductase (RHACOARP100)
   3 Oxophenyldecanoyl CoA + H+ + NADPH <-> 3 Hydroxyphenyldecanoyl CoA + NADP+  (cytosol)
   Genes: k79_152_23

16. R  Hydroxyacyl CoANADP oxidoreductase (RHACOARP40)
   3 Oxophenylbutanoyl CoA + H+ + NADPH <-> 3 Hydroxyphenylbutanoyl CoA + NADP+  (cytosol)
   Genes: k79_152_23

17. R  Hydroxyacyl CoANADP oxidoreductase (RHACOARP50)
   3 Oxophenylpentanoyl CoA + H+ + NADPH <-> 3 Hydroxyphenylpentanoyl CoA + NADP+  (cytosol)
   Genes: k79_152_23

18. R  Hydroxyacyl CoANADP oxidoreductase (RHACOARP60)
   3 Oxophenylhexanoyl CoA + H+ + NADPH <-> 3 Hydroxyphenylhexanoyl CoA + NADP+  (cytosol)
   Genes: k79_152_23

19. R  Hydroxyacyl CoANADP oxidoreductase (RHACOARP70)
   3 Oxophenylheptanoyl CoA + H+ + NADPH <-> 3 Hydroxyphenylheptanoyl CoA + NADP+  (cytosol)
   Genes: k79_152_23

20. R  Hydroxyacyl CoANADP oxidoreductase (RHACOARP80)
   3 Oxophenyloctanoyl CoA + H+ + NADPH <-> 3 Hydroxyphenyloctanoyl CoA + NADP+  (cytosol)
   Genes: k79_152_23

21. R  Hydroxyacyl CoANADP oxidoreductase (RHACOARP90)
   3 Oxophenylnonanoyl CoA + H+ + NADPH <-> 3 Hydroxyphenylnonanoyl CoA + NADP+  (cytosol)
   Genes: k79_152_23

22. R  Hydroxyacyl CoANADP oxidoreductase (RHACOART60)
   3 Oxo 6 acetylthiohexanoyl CoA + H+ + NADPH <-> 3 Hydroxy 6 acetylthiohexanoyl CoA + NADP+  (cytosol)
   Genes: k79_152_23